1637511.0 (lanl/friendlyNets): Galactose metabolism
Organism: Bacteroides sp. N54.MGS-20
8 reactions and 13 genes.
The model file names no subsystems; reactions are grouped by the subsystem or pathway that their identifiers have in BiGG, VMH, KEGG or MetaCyc, so a group may be only a fragment of its pathway.

1. ATP:D-tagatose-6-phosphate 1-phosphotransferase (rxn02314_c0), EC 2.7.1.11, 2.7.1.144, 2.7.1.56
   D-Tagatose 6-phosphate + ATP -> D-Tagatose 1,6-biphosphate + ADP + H+  (cytosol)
   Genes: WP_005779516.1 or WP_005781272.1

2. UDPglucose 4-epimerase (rxn00214_c0), EC 5.1.3.2
   UDP-glucose <-> UDP-galactose  (cytosol)
   Genes: WP_122142467.1 or WP_122143146.1 or WP_005778195.1 or WP_122142194.1 or WP_122142709.1 or WP_122142833.1 or WP_122141925.1

3. N-Acetyl-D-galactosamine 6-phosphate amidohydrolase (rxn03504_c0), EC 3.5.1.25
   N-Acetyl-D-galactosamine 6-phosphate + H2O <-> D-Galactosamine 6-phosphate + Acetate  (cytosol)
   Genes: WP_122143553.1 or WP_005780176.1

4. a-galactosidase (stachyose) (rxn02596_c0), EC 3.2.1.22
   Stachyose + H2O -> Galactose + Melitose  (cytosol)
   Genes: WP_122142648.1

5. melibiose galactohydrolase (rxn00817_c0), EC 3.2.1.22
   Melibiose + H2O <-> D-Glucose + Galactose  (cytosol)
   Genes: WP_122142648.1

6. ATP:D-galactose 1-phosphotransferase (rxn00808_c0), EC 2.7.1.6
   ATP + Galactose -> D-Galactose 1-phosphate + ADP + H+  (cytosol)
   Genes: WP_005776437.1

7. Raffinose galactohydrolase (rxn00818_c0), EC 3.2.1.22
   Melitose + H2O -> Sucrose + Galactose  (cytosol)
   Genes: WP_122142648.1

8. rxn03838 (rxn03838_c0), EC 3.2.1.22
   Manninotriose + H2O -> Galactose + Melibiose  (cytosol)
   Genes: WP_122142648.1